One subsystem of Gut microbiome atlas model msp_0639, a genome-scale metabolic model of Faecalibacterium prausnitzii 6 (metagenomic species pangenome msp_0639): 12 reactions.
The model file names no subsystems; reactions are grouped by the subsystem or pathway that their identifiers have in BiGG, VMH, KEGG or MetaCyc, so a group may be only a fragment of its pathway.

- NADH + CO2 + 2-Oxobutyrate ⇌ NAD + D-erythro-3-Methylmalate in the cytosol. rxn00735 (EC 1.1.1.85), no gene assigned.
- H2O + Citraconate ⇌ D-erythro-3-Methylmalate in the cytosol. rxn02751, no gene assigned.
- H2O + Acetyl-CoA + 3-Methyl-2-oxobutanoate → CoA + H+ + 2-Isopropylmalate in the cytosol. 3-Carboxy-3-hydroxy-4-methylpentanoate 3-methyl-2-oxobutanoate-lyase (EC 2.3.3.13, 4.1.3.12), no gene assigned.
- 2-Isopropylmalate ⇌ H2O + 2-Isopropylmaleate in the cytosol. 2-Isopropylmalate hydro-lyase (EC 4.2.1.33), no gene assigned.
- 3-Isopropylmalate ⇌ H2O + 2-Isopropylmaleate in the cytosol. 3-Isopropylmalate hydro-lyase (EC 4.2.1.33), no gene assigned.
- D-Citramalate ⇌ H2O + Citraconate in the cytosol. (R)-2-Methylmalate hydro-lyase (EC 4.2.1.35), no gene assigned.
- NAD + 3-Isopropylmalate ⇌ NADH + H+ + 2-isopropyl-3-oxosuccinate in the cytosol. 3-Isopropylmalate:NAD+ oxidoreductase (EC 1.1.1.85), no gene assigned.
- NADPH + H+ + 2-Oxo-3-hydroxyisovalerate → NADP + 2,3-Dihydroxy-isovalerate in the cytosol. (R)-2,3-Dihydroxy-3-methylbutanoate:NADP+ oxidoreductase (EC 1.1.1.86), no gene assigned.
- Pyruvate + H+ + 2-Oxobutyrate → CO2 + 2-Aceto-2-hydroxybutanoate in the cytosol. 2-aceto-2-hydroxybutanoate synthase (EC 4.1.3.18), no gene assigned.
- 2-Aceto-2-hydroxybutanoate ⇌ (R)-3-Hydroxy-3-methyl-2-oxopentanoate in the cytosol. (S)-2-Aceto-2-hydroxybutanoate:NADP+ oxidoreductase (isomerizing) (EC 1.1.1.86, 5.4.99.3), no gene assigned.
- NADPH + H+ + (R)-3-Hydroxy-3-methyl-2-oxopentanoate → NADP + 2,3-Dihydroxy-3-methylvalerate in the cytosol. (R)-2,3-Dihydroxy-3-methylpentanoate:NADP+ oxidoreductase (EC 1.1.1.86), no gene assigned.
- 2,3-Dihydroxy-3-methylvalerate → H2O + 3MOP in the cytosol. (R)-2,3-Dihydroxy-3-methylpentanoate hydro-lyase (EC 4.2.1.9), no gene assigned.

Subsystem: Valine, leucine and isoleucine biosynthesis